Cardiolipin Biosynthesis CL(i-12:0/i-13:0/15:0/25:0) (SMP0380693)

Organism: Homo sapiens
Category: Metabolite Pathway / Metabolic

Summary
Cardiolipin (CL) is an important component of the inner mitochondrial membrane where it constitutes about 20% of the total lipid composition. It is essential for the optimal function of numerous enzymes that are involved in mitochondrial energy metabolism (Wikipedia). Cardiolipin biosynthesis occurs mainly in the mitochondria, but there also exists an alternative synthesis route for CDP-diacylglycerol that takes place in the endoplasmic reticulum. This second route may supplement this pathway. All membrane-localized enzymes are coloured dark green in the image. First, dihydroxyacetone phosphate (or glycerone phosphate) from glycolysis is used by the cytosolic enzyme glycerol-3-phosphate dehydrogenase [NAD(+)] to synthesize sn-glycerol 3-phosphate. Second, the mitochondrial outer membrane enzyme glycerol-3-phosphate acyltransferase esterifies an acyl-group to the sn-1 position of sn-glycerol 3-phosphate to form 1-acyl-sn-glycerol 3-phosphate (lysophosphatidic acid or LPA). Third, the enzyme 1-acyl-sn-glycerol-3-phosphate acyltransferase converts LPA into phosphatidic acid (PA or 1,2-diacyl-sn-glycerol 3-phosphate) by esterifying an acyl-group to the sn-2 position of the glycerol backbone. PA is then transferred to the inner mitochondrial membrane to continue cardiolipin synthesis. Fourth, magnesium-dependent phosphatidate cytidylyltransferase catalyzes the conversion of PA into CDP-diacylglycerol. Fifth, CDP-diacylglycerol--glycerol-3-phosphate 3-phosphatidyltransferase synthesizes phosphatidylglycerophosphate (PGP). Sixth, phosphatidylglycerophosphatase and protein-tyrosine phosphatase dephosphorylates PGP to form phosphatidylglycerol (PG). Last, cardiolipin synthase catalyzes the synthesis of cardiolipin by transferring a phosphatidyl group from a second CDP-diacylglycerol to PG. It requires a divalent metal cation cofactor.

Proteins
Glycerol-3-phosphate dehydrogenase [NAD(+)], cytoplasmic (GPD1, P21695); 1-Acyl-sn-glycerol-3-phosphate acyltransferase epsilon (AGPAT5, Q9NUQ2); Phosphatidate cytidylyltransferase 2 (CDS2, O95674); CDP-diacylglycerol--glycerol-3-phosphate 3-phosphatidyltransferase, mitochondrial (PGS1, Q32NB8); Phosphatidylglycerophosphatase and protein-tyrosine phosphatase 1 (PTPMT1, Q8WUK0); Cardiolipin synthase (CRLS1, Q9UJA2); Glycerol-3-phosphate acyltransferase

Genes in the diagram
GPAM

Metabolites
CDP-DG(15:0/25:0); CDP-DG(i-12:0/i-13:0); Coenzyme A; Cytidine monophosphate; Cytidine triphosphate; Dihydroxyacetone phosphate; Glycerol 3-phosphate; Hydrogen Ion; Isododecanoyl-CoA; Isotridecanoyl-CoA; LysoPA(i-12:0/0:0); NAD; NADH; PA(i-12:0/i-13:0); PG(16:0/16:0); PGP(i-12:0/i-13:0); Phosphate; Pyrophosphate; Water

Reactions among these elements
1. Dihydroxyacetone phosphate + NADH => Glycerol 3-phosphate + NAD; catalyst: Glycerol-3-phosphate dehydrogenase [NAD(+)], cytoplasmic (GPD1)
2. Isododecanoyl-CoA + Glycerol 3-phosphate => Coenzyme A + LysoPA(i-12:0/0:0); catalyst: Glycerol-3-phosphate acyltransferase (GPAM)
3. LysoPA(i-12:0/0:0) + Isotridecanoyl-CoA => PA(i-12:0/i-13:0) + Coenzyme A; catalyst: 1-Acyl-sn-glycerol-3-phosphate acyltransferase epsilon (AGPAT5)
4. Cytidine triphosphate + PA(i-12:0/i-13:0) => Pyrophosphate + CDP-DG(i-12:0/i-13:0); catalyst: Phosphatidate cytidylyltransferase 2 (CDS2)
5. CDP-DG(i-12:0/i-13:0) + Glycerol 3-phosphate => PGP(i-12:0/i-13:0) + Cytidine monophosphate; catalyst: CDP-diacylglycerol--glycerol-3-phosphate 3-phosphatidyltransferase, mitochondrial (PGS1)

References
PMID 16678169, PMID 21173190, PMID 22409430, PMID 16460752, PMID 24549054, PMID 7772607, PMID 14702039, PMID 17974005